Inositol phosphate metabolism - Chitinophaga sp. XS-30
KEGG pathway chit00562
Organism: Chitinophaga sp. XS-30 (Prokaryotes > Bacteria > Bacteroidota > Chitinophaga)
Genes are placed on KEGG's reference pathway by orthology. The organism may not use every step.
Class: Metabolism > Carbohydrate metabolism

## Reactions
- 1D-myo-Inositol 3-phosphate => myo-Inositol. 1D-myo-Inositol 3-phosphate + H2O <=> myo-Inositol + Orthophosphate (R01187, EC 3.1.3.25). Catalysed by myo-inositol-1(or 4)-monophosphatase: FW415_02630.
- 1-Phosphatidyl-D-myo-inositol => Inositol 1-phosphate. 1-Phosphatidyl-D-myo-inositol + H2O <=> Inositol 1-phosphate + 1,2-Diacyl-sn-glycerol (R03332, EC 3.1.4.3, 4.6.1.13). Catalysed by phospholipase C: FW415_13685; 1-phosphatidylinositol phosphodiesterase: FW415_15720.
- Inositol 1-phosphate => myo-Inositol. Inositol 1-phosphate + H2O <=> myo-Inositol + Orthophosphate (R01185, EC 3.1.3.25). Catalysed by myo-inositol-1(or 4)-monophosphatase: FW415_02630.
- myo-Inositol <=> 2,4,6/3,5-Pentahydroxycyclohexanone. myo-Inositol + NAD+ <=> 2,4,6/3,5-Pentahydroxycyclohexanone + NADH + H+ (R01183, EC 1.1.1.18). Catalysed by myo-inositol 2-dehydrogenase / D-chiro-inositol 1-dehydrogenase: FW415_04525, FW415_21940.
- Glycerone phosphate => D-Glyceraldehyde 3-phosphate. D-Glyceraldehyde 3-phosphate <=> Glycerone phosphate (R01015, EC 5.3.1.1). Catalysed by triosephosphate isomerase (TIM): FW415_13020.
- myo-Inositol => D-Glucuronate. myo-Inositol + Oxygen <=> D-Glucuronate + H2O (R01184, EC 1.13.99.1). Catalysed by inositol oxygenase: FW415_13595.
- myo-Inositol 4-phosphate => myo-Inositol. myo-Inositol 4-phosphate + H2O <=> myo-Inositol + Orthophosphate (R01186, EC 3.1.3.25). Catalysed by myo-inositol-1(or 4)-monophosphatase: FW415_02630.
- Phytic acid => D-myo-Inositol 1,2,4,5,6-pentakisphosphate. Phytic acid + H2O <=> D-myo-Inositol 1,2,4,5,6-pentakisphosphate + Orthophosphate (R03371, EC 3.1.3.8). Catalysed by 3-phytase: FW415_21040.
- 1D-chiro-Inositol <=> 1-Keto-D-chiro-inositol. 1D-chiro-Inositol + NAD+ <=> 1-Keto-D-chiro-inositol + NADH + H+ (R09951, EC 1.1.1.369). Catalysed by myo-inositol 2-dehydrogenase / D-chiro-inositol 1-dehydrogenase: FW415_04525, FW415_21940.
